modelGb7_bin15 (Angione-Lab/XTREAM-WP2-metabolic-modelling): Nucleotide Salvage Pathway
Organism: an organism or community that the file does not name
37 reactions and 2 genes.
The model file names no subsystems; reactions are grouped by the subsystem or pathway that their identifiers have in BiGG, VMH, KEGG or MetaCyc, so a group may be only a fragment of its pathway.

reaction | equation | compartment | EC | gene rule | PMID
ADK1: Adenylate kinase | AMP + ATP ⇌ 2 ADP | cytosol | 2.7.4.3 | - | -
CYTK2: Cytidylate kinase (dCMP) | ATP + DCMP ⇌ ADP + DCDP | cytosol | 2.7.4.13, 2.7.4.14, 2.7.4.25 | - | -
DADK: Deoxyadenylate kinase | ATP + DAMP ⇌ ADP + DADP | cytosol | 2.7.4.11, 2.7.4.13, 2.7.4.3 | - | -
DTMPK: DTMP kinase | ATP + DTMP ⇌ ADP + DTDP | cytosol | 2.7.4.12, 2.7.4.13, 2.7.4.9 | - | -
NTD10pp: 5'-nucleotidase (XMP) | H2O + Xanthosine 5'-phosphate → Phosphate + Xanthosine | periplasm | 3.1.3.5 | NODE_109500_length_1788_cov_102_296595 | -
NTD11pp: 5'-nucleotidase (IMP) | H2O + IMP → Inosine + Phosphate | periplasm | 3.1.3.5, 3.1.3.99 | NODE_109500_length_1788_cov_102_296595 | -
NTD12pp: 5'-nucleotidase (dIMP) (periplasm) | DIMP C10H12N4O7P + H2O → Deoxyinosine + Phosphate | periplasm | - | NODE_109500_length_1788_cov_102_296595 | -
NTD1pp: 5'-nucleotidase (dUMP) | DUMP + H2O → Deoxyuridine + Phosphate | periplasm | 3.1.3.5, 3.1.3.89 | NODE_109500_length_1788_cov_102_296595 | -
NTD2: 5'-nucleotidase (UMP) | H2O + UMP → Phosphate + Uridine | cytosol | 3.1.3.5 | NODE_109500_length_1788_cov_102_296595 | -
NTD2pp: 5'-nucleotidase (UMP) | H2O + UMP → Phosphate + Uridine | periplasm | 3.1.3.5 | NODE_109500_length_1788_cov_102_296595 | -
NTD3: 5'-nucleotidase (dCMP) | DCMP + H2O → Deoxycytidine + Phosphate | cytosol | 3.1.3.5, 3.1.3.89 | NODE_109500_length_1788_cov_102_296595 | -
DCYTD: Deoxycytidine deaminase | Deoxycytidine + H2O + H+ → Deoxyuridine + Ammonium | cytosol | 3.5.4.5 | - | -
NTD3pp: 5'-nucleotidase (dCMP) | DCMP + H2O → Deoxycytidine + Phosphate | periplasm | 3.1.3.5, 3.1.3.89 | NODE_109500_length_1788_cov_102_296595 | -
NTD4: 5'-nucleotidase (CMP) | CMP + H2O → Cytidine + Phosphate | cytosol | 3.1.3.5, 3.1.3.91 | NODE_109500_length_1788_cov_102_296595 | -
NTD4pp: 5'-nucleotidase (CMP) | CMP + H2O → Cytidine + Phosphate | periplasm | 3.1.3.5, 3.1.3.91 | NODE_109500_length_1788_cov_102_296595 | -
NTD5: 5'-nucleotidase (dTMP) | DTMP + H2O → Phosphate + Thymidine | cytosol | 3.1.3.35, 3.1.3.5, 3.1.3.89 | NODE_109500_length_1788_cov_102_296595 | -
NTD5pp: 5'-nucleotidase (dTMP) | DTMP + H2O → Phosphate + Thymidine | periplasm | 3.1.3.35, 3.1.3.5, 3.1.3.89 | NODE_109500_length_1788_cov_102_296595 | -
NTD6: 5'-nucleotidase (dAMP) | DAMP + H2O → Deoxyadenosine + Phosphate | cytosol | 3.1.3.5, 3.1.3.89 | NODE_109500_length_1788_cov_102_296595 | -
NTD6pp: 5'-nucleotidase (dAMP) | DAMP + H2O → Deoxyadenosine + Phosphate | periplasm | 3.1.3.5, 3.1.3.89 | NODE_109500_length_1788_cov_102_296595 | -
NTD7: 5'-nucleotidase (AMP) | AMP + H2O → Adenosine + Phosphate | cytosol | 3.1.3.5 | NODE_109500_length_1788_cov_102_296595 | -
ADNK1: Adenosine kinase | Adenosine + ATP → ADP + AMP + H+ | cytosol | 2.7.1.20, 2.7.1.74 | - | -
NTD7pp: 5'-nucleotidase (AMP) | AMP + H2O → Adenosine + Phosphate | periplasm | 3.1.3.5 | NODE_109500_length_1788_cov_102_296595 | -
NTD8: 5'-nucleotidase (dGMP) | DGMP + H2O → Deoxyguanosine + Phosphate | cytosol | 3.1.3.5, 3.1.3.89 | NODE_109500_length_1788_cov_102_296595 | -
NTD8pp: 5'-nucleotidase (dGMP) | DGMP + H2O → Deoxyguanosine + Phosphate | periplasm | 3.1.3.5, 3.1.3.89 | NODE_109500_length_1788_cov_102_296595 | -
NTD9pp: 5'-nucleotidase (GMP) | GMP + H2O → Guanosine + Phosphate | periplasm | 3.1.3.5 | NODE_109500_length_1788_cov_102_296595 | -
RNDR1: Ribonucleoside-diphosphate reductase (ADP) | ADP + Reduced thioredoxin → DADP + H2O + Oxidized thioredoxin | cytosol | 1.17.4.1 | NODE_230_length_38615_cov_139_086696 | -
RNDR2: Ribonucleoside-diphosphate reductase (GDP) | GDP + Reduced thioredoxin → DGDP + H2O + Oxidized thioredoxin | cytosol | 1.17.4.1 | NODE_230_length_38615_cov_139_086696 | -
RNDR3: Ribonucleoside-diphosphate reductase (CDP) | CDP + Reduced thioredoxin → DCDP + H2O + Oxidized thioredoxin | cytosol | 1.17.4.1 | NODE_230_length_38615_cov_139_086696 | -
RNDR4: Ribonucleoside-diphosphate reductase (UDP) | Reduced thioredoxin + UDP → DUDP + H2O + Oxidized thioredoxin | cytosol | 1.17.4.1 | NODE_230_length_38615_cov_139_086696 | -
URIDK2r: Uridylate kinase (dUMP) | ATP + DUMP ⇌ ADP + DUDP | cytosol | 2.7.4.13, 2.7.4.4, 2.7.4.9 | - | -
GSNK: Guanosine kinase | ATP + Guanosine → ADP + GMP + H+ | cytosol | 2.7.1.73 | - | -
NTD9: 5'-nucleotidase (GMP) | GMP + H2O → Guanosine + Phosphate | cytosol | 3.1.3.5 | NODE_109500_length_1788_cov_102_296595 | -
INSK: Insosine kinase | ATP + Inosine → ADP + H+ + IMP | cytosol | 2.7.1.73 | - | -
NTD11: 5'-nucleotidase (IMP) | H2O + IMP → Inosine + Phosphate | cytosol | 3.1.3.5, 3.1.3.99 | NODE_109500_length_1788_cov_102_296595 | -
NTD10: 5'-nucleotidase (XMP) | H2O + Xanthosine 5'-phosphate → Phosphate + Xanthosine | cytosol | 3.1.3.5 | NODE_109500_length_1788_cov_102_296595 | -
XTSNH: Xanthosine hydrolase | H2O + Xanthosine → D-Ribose + Xanthine | cytosol | 3.2.2.1 | - | -
XPPT: Xanthine phosphoribosyltransferase | 5-Phospho-alpha-D-ribose 1-diphosphate + Xanthine → Diphosphate + Xanthosine 5'-phosphate | cytosol | 2.4.2.22, 2.4.2.8 | - | -

Genes: NODE_109500_length_1788_cov_102_296595, NODE_230_length_38615_cov_139_086696